Lachnobacterium_bovis_C6A12_[LacbovC6A12_FD]-draft (thh32/MiMiC2): CMP-legionaminate biosynthesis I
Organism: Lachnobacterium bovis C6A12
3 reactions and 2 genes.

1. L-glutamine:D-fructose-6-phosphate isomerase (deaminating) (rxn00555_c0), EC 2.6.1.16, 5.3.1.19
   L-Glutamine + D-fructose-6-phosphate <=> L-Glutamate + D-Glucosamine phosphate  (cytosol)
   Genes: scaffold00004_2189_375
   KEGG R00768; MetaNetX MNXR106675

2. L-glutamine:D-fructose-6-phosphate isomerase (deaminating) (rxn15064_c0), EC 2.6.1.16, 5.3.1.19
   L-Glutamine + 6-O-phosphonato-beta-D-fructofuranose <=> L-Glutamate + D-Glucosamine phosphate  (cytosol)
   Genes: scaffold00004_2189_375

3. D-Glucosamine 1-phosphate 1,6-phosphomutase (rxn01485_c0), EC 5.4.2.10
   D-Glucosamine1-phosphate <=> D-Glucosamine phosphate  (cytosol)
   Genes: scaffold00011_32880_34142
   KEGG R02060; MetaNetX MNXR102526

Genes: scaffold00004_2189_375, scaffold00011_32880_34142